A KEGG organism pathway
Organism: Yersinia pseudotuberculosis YPIII (serotype O:3) (Prokaryotes > Bacteria > Enterobacteria > Yersinia)
Projected from a reference pathway through KEGG orthologs, so not all of it need apply to this organism.

## Reactions
sn-Glycerol 3-phosphate => 1-Acyl-sn-glycerol 3-phosphate. sn-Glycerol 3-phosphate + Acyl-CoA <=> 1-Acyl-sn-glycerol 3-phosphate + CoA (R00851, EC 2.3.1.15). Catalysed by glycerol-3-phosphate O-acyltransferase: YPK_3862.
1-Acyl-sn-glycerol 3-phosphate => Phosphatidate. Phosphatidate + CoA <=> 1-Acyl-sn-glycerol 3-phosphate + Acyl-CoA (R02241, EC 2.3.1.51). Catalysed by 1-acyl-sn-glycerol-3-phosphate acyltransferase: YPK_0663.
Glycerol => sn-Glycerol 3-phosphate. ATP + Glycerol <=> ADP + sn-Glycerol 3-phosphate (R00847, EC 2.7.1.30). Catalysed by glycerol kinase: YPK_4113, YPK_3381.
Acyl phosphate + sn-Glycerol 3-phosphate => 1-Acyl-sn-glycerol 3-phosphate. Acyl phosphate + sn-Glycerol 3-phosphate <=> 1-Acyl-sn-glycerol 3-phosphate + Orthophosphate (R12241, EC 2.3.1.275). Catalysed by acyl phosphate:glycerol-3-phosphate acyltransferase: YPK_0638.
1,2-Diacyl-sn-glycerol => Phosphatidate. ATP + 1,2-Diacyl-sn-glycerol <=> ADP + Phosphatidate (R02240, EC 2.7.1.107). Catalysed by diacylglycerol kinase (ATP): YPK_3861.
Digalactosyl-diacylglycerol => 1,2-Diacyl-3-beta-D-galactosyl-sn-glycerol. Digalactosyl-diacylglycerol + H2O <=> 1,2-Diacyl-3-beta-D-galactosyl-sn-glycerol + D-Galactose (R04470, EC 3.2.1.22). Catalysed by alpha-galactosidase: YPK_2493.
Glycerone => Glycerone phosphate. Phosphoenolpyruvate + Glycerone <=> Pyruvate + Glycerone phosphate (R01012, EC 2.7.1.121). Catalysed by phosphoenolpyruvate---glycerone phosphotransferase subunit DhaK: YPK_3419; phosphoenolpyruvate---glycerone phosphotransferase subunit DhaL: YPK_3418.
D-Glycerate => 2-Phospho-D-glycerate. D-Glycerate + ATP <=> 2-Phospho-D-glycerate + ADP (R08572, EC 2.7.1.165). Catalysed by glycerate 2-kinase: YPK_0111.
Acyl-[acyl-carrier protein] => Acyl phosphate. Acyl-[acyl-carrier protein] + Orthophosphate <=> Acyl phosphate + Acyl-carrier protein (R12240, EC 2.3.1.274). Catalysed by phosphate acyltransferase: YPK_1683.

This pathway is Glycerolipid metabolism - Yersinia pseudotuberculosis YPIII (serotype O:3).
KEGG pathway ypy00561
Class: Metabolism > Lipid metabolism
